newOryzae (nachonase/corOryzae): Phenylalanine, tyrosine and tryptophan biosynthesis
Organism: an organism or community that the file does not name
41 reactions and 74 genes.

1. 2-dehydro-3-deoxy-D-arabino-heptonate 7-phosphate phosphate-lyase (cyclyzing), EC 4.2.3.4
   2-dehydro-3-deoxy-d-arabino-heptonate 7-phosphate => 3-dehydroquinate + phosphate  (cytosol)
   Genes: OAory_01077030
   Note: Included by getModelFromHomology

2. 3-dehydroquinate hydro-lyase, EC 4.2.1.10
   3-dehydroquinate => 3-dehydroshikimate + h2o  (cytosol)
   Genes: OAory_01030540 or OAory_01077030
   Note: Included by getModelFromHomology

3. shikimate:NADP+ 3-oxidoreductase, EC 1.1.1.25
   3-dehydroshikimate + nadph => nadp(+) + shikimate  (cytosol)
   Genes: OAory_01077030
   Note: Included by getModelFromHomology

4. prephenate:NADP+ oxidoreductase(decarboxylating), EC 1.3.1.13
   nadp(+) + prephenate => 3-(4-hydroxyphenyl)pyruvate + co2 + nadph  (cytosol)
   Genes: OAory_01092250
   Note: Included by getModelFromHomology

5. L-tyrosine:2-oxoglutarate aminotransferase, EC 2.6.1.1, 2.6.1.5
   2-oxoglutarate + l-tyrosine <=> 3-(4-hydroxyphenyl)pyruvate + l-glutamate  (cytosol)
   Genes: OAory_01056700 or OAory_01057510 or OAory_01058610 or OAory_01071010 or OAory_01080320 or OAory_01093010
   Note: Included by getModelFromHomology

6. 4-hydroxyphenylpyruvate:oxygen oxidoreductase (hydroxylating,decarboxylating), EC 1.13.11.27
   3-(4-hydroxyphenyl)pyruvate + o2 => co2 + homogentisate  (cytosol)
   Genes: OAory_01047320 or OAory_01047790 or OAory_01064800 or OAory_01105050 or OAory_01110110
   Note: Included by getModelFromHomology

7. homogentisate:oxygen 1,2-oxidoreductase (decyclizing), EC 1.13.11.5
   homogentisate + o2 => 4-maleylacetoacetate  (cytosol)
   Genes: OAory_01064780 or OAory_01074280
   Note: Included by getModelFromHomology

8. maleylacetoacetate isomerase, EC 5.2.1.2
   4-maleylacetoacetate <=> 4-fumarylacetoacetate  (cytosol)
   Genes: OAory_01064760
   Note: Included by getModelFromHomology

9. L-phenylalanine:2-oxoglutarate aminotransferase, EC 2.6.1.57
   2-oxoglutarate + l-phenylalanine <=> keto-phenylpyruvate + l-glutamate  (cytosol)
   Genes: OAory_01025610 or OAory_01036000 or OAory_01057510 or OAory_01082750 or OAory_01098360
   Note: Included by getModelFromHomology

10. ATP:shikimate 3-phosphotransferase, EC 2.7.1.71
   atp + shikimate => adp + shikimate 3-phosphate  (cytosol)
   Genes: OAory_01077030
   Note: Included by getModelFromHomology

11. phosphoenolpyruvate:3-phosphoshikimate 5-O-(1-carboxyvinyl)-transferase, EC 2.5.1.19
   phosphoenolpyruvate + shikimate 3-phosphate => 5-o-(1-carboxyvinyl)-3-phosphoshikimate + phosphate  (cytosol)
   Genes: OAory_01077030
   Note: Included by getModelFromHomology

12. 5-O-(1-carboxyvinyl)-3-phosphoshikimate phosphate-lyase (chorismate-forming), EC 4.2.3.5
   5-o-(1-carboxyvinyl)-3-phosphoshikimate => chorismate + phosphate  (cytosol)
   Genes: OAory_01065690
   Note: Included by getModelFromHomology

13. chorismate pyruvatemutase, EC 5.4.99.5
   chorismate => prephenate  (cytosol)
   Genes: OAory_01068480
   Note: Included by getModelFromHomology

14. prephenate:NAD+ oxidoreductase(decarboxylating), EC 1.3.1.12
   nad(+) + prephenate => 3-(4-hydroxyphenyl)pyruvate + co2 + nadh  (cytosol)
   Genes: OAory_01092250
   Note: Included by getModelFromHomology

15. chorismate pyruvate-lyase (amino-accepting), EC 4.1.3.27
   chorismate + l-glutamine => anthranilate + l-glutamate + pyruvate  (cytosol)
   Genes: OAory_01063470 or (OAory_01063470 and OAory_01077700 and OAory_01037110) or OAory_01077700
   Note: Included by getModelFromHomology

16. N-(5-phospho-D-ribosyl)anthranilate:pyrophosphate phosphoribosyl-transferase, EC 2.4.2.18
   5-phospho-alpha-d-ribose 1-diphosphate + anthranilate => diphosphate + n-(5-phospho-d-ribosyl)anthranilate  (cytosol)
   Genes: OAory_01058000
   Note: Included by getModelFromHomology

17. N-(5-phospho-beta-D-ribosyl)anthranilate ketol-isomerase, EC 5.3.1.24
   n-(5-phospho-d-ribosyl)anthranilate => 1-(2-carboxyphenylamino)-1-deoxy-d-ribulose 5-phosphate  (cytosol)
   Genes: (OAory_01063470 and OAory_01077700) or OAory_01077700
   Note: Included by getModelFromHomology

18. 1-(2-carboxyphenylamino)-1-deoxy-D-ribulose-5-phosphate carboxy-lyase(cyclizing), EC 4.1.1.48
   1-(2-carboxyphenylamino)-1-deoxy-d-ribulose 5-phosphate => 1-(indol-3-yl)glycerol 3-phosphate + co2 + h2o  (cytosol)
   Genes: (OAory_01063470 and OAory_01077700) or OAory_01077700
   Note: Included by getModelFromHomology

19. L-quinate:NAD+ 3-oxidoreductase, EC 1.1.1.24
   3-dehydroquinate + nadh <=> nad(+) + quinate  (cytosol)
   Genes: OAory_01047360 or OAory_01105080
   Note: Included by getModelFromHomology

20. phenylethylalcohol:NAD+ oxidoreductase, EC 1.1.1.90
   2-phenylethanol + nad(+) <=> nadh + phenylacetaldehyde  (cytosol)
   Genes: OAory_01009880 or OAory_01024890 or OAory_01033770 or OAory_01066420 or OAory_01069000 or OAory_01107510 or OAory_01113380
   Note: Included by getModelFromHomology

21. L-tryptophan:oxygen 2,3-oxidoreductase (decyclizing), EC 1.13.11.11, 1.13.11.52
   l-tryptophan + o2 => l-formylkynurenine  (cytosol)
   Genes: OAory_01056150 or OAory_01096690 or OAory_01102470
   Note: Included by getModelFromHomology

22. L-tryptophan decarboxy-lyase, EC 4.1.1.28, 4.1.1.105
   l-tryptophan => co2 + tryptamine  (cytosol)
   Genes: OAory_01112990
   Note: Included by getModelFromHomology

23. L-kynurenine hydrolase, EC 3.7.1.3
   h2o + l-kynurenine => anthranilate + l-alanine  (cytosol)
   Genes: OAory_01056160 or OAory_01092340
   Note: Included by getModelFromHomology

24. L-kynurenine,NADPH:oxygen oxidoreductase (3-hydroxylating), EC 1.14.13.9
   l-kynurenine + nadph + o2 => 3-hydroxykynurenine + h2o + nadp(+)  (mitochondria)
   Genes: OAory_01000720
   Note: Included by getModelFromHomology

25. 3-hydroxy-L-kynurenine hydrolase, EC 3.7.1.3
   3-hydroxykynurenine + h2o => 3-hydroxyanthranilate + l-alanine  (cytosol)
   Genes: OAory_01056160 or OAory_01092340
   Note: Included by getModelFromHomology

26. 2-amino-3-carboxymuconate semialdehyde carboxy-lyase, EC 4.1.1.45
   2-amino-3-carboxymuconate semialdehyde => 2-aminomuconic 6-semialdehyde + co2  (cytosol)
   Genes: OAory_01008180 or OAory_01069080 or OAory_01085900
   Note: Included by getModelFromHomology

27. L-phenylalanine:oxygen oxidoreductase (decarboxylating), EC 1.11.1.7
   l-phenylalanine + o2 => 2-phenylacetamide + co2 + h2o  (cytosol)
   Genes: OAory_01043470
   Note: Included by getModelFromHomology

28. 2-phenylacetamide amidohydrolase, EC 3.5.1.4
   2-phenylacetamide + h2o => nh3 + phenylacetate  (cytosol)
   Genes: OAory_01008080 or OAory_01011210 or OAory_01014610 or OAory_01041600 or OAory_01053810 or OAory_01054740 or OAory_01086300 or OAory_01087060 or OAory_01090350 or OAory_01102820
   Note: Included by getModelFromHomology

29. L-kynurenine:2-oxoglutarate aminotransferase, EC 2.6.1.7
   2-oxoglutarate + l-kynurenine => 4-(2-aminophenyl)-2,4-dioxobutanoate + l-glutamate  (cytosol)
   Genes: OAory_01057300
   Note: Included by getModelFromHomology

30. phenylethylalcohol:NAD+ oxidoreductase, EC 1.1.1.90
   2-phenylethanol + nad(+) <=> nadh + phenylacetaldehyde  (mitochondria)
   Genes: OAory_01009880 or OAory_01024890 or OAory_01033770 or OAory_01066420 or OAory_01069000 or OAory_01113380
   Note: Included by getModelFromHomology

31. hydrogen-peroxide:hydrogen-peroxide oxidoreductase, EC 1.11.1.6
   2 h2o2 => 2 h2o + o2  (peroxisome)
   Genes: OAory_01015680 or OAory_01063380 or OAory_01066740 or OAory_01071500 or OAory_01091850 or OAory_01098840
   Note: Included by getModelFromHomology

32. hydrogen-peroxide:hydrogen-peroxide oxidoreductase, EC 1.11.1.6
   2 h2o2 => 2 h2o + o2  (mitochondria)
   Genes: OAory_01015680 or OAory_01043470 or OAory_01063380 or OAory_01066740 or OAory_01071500 or OAory_01091850 or OAory_01098840
   Note: Included by getModelFromHomology

33. hydrogen-peroxide:hydrogen-peroxide oxidoreductase, EC 1.11.1.6
   2 h2o2 => 2 h2o + o2  (cytosol)
   Genes: OAory_01015680 or OAory_01063380 or OAory_01066740 or OAory_01071500 or OAory_01091850 or OAory_01098840
   Note: Included by getModelFromHomology

34. hydrogen-peroxide:hydrogen-peroxide oxidoreductase, EC 1.11.1.6
   2 h2o2 => 2 h2o + o2  (extracellular)
   Genes: OAory_01015680 or OAory_01063380 or OAory_01066740 or OAory_01071500 or OAory_01091850 or OAory_01098840
   Note: Included by getModelFromHomology

35. 2-oxoadipate:lipoamde 2-oxidoreductase(decarboxylating and acceptor-succinylating), EC 1.2.4.2
   2-oxoadipate + lipoamide-[enzyme] => co2 + s-glutaryldihydrolipoamide-[enzyme]  (mitochondria)
   Genes: OAory_01004070 or OAory_01057660
   Note: Included by getModelFromHomology

36. glutaryl-CoA:dihydrolipoamide S-succinyltransferase, EC 2.3.1.61
   CoA + s-glutaryldihydrolipoamide-[enzyme] => dihydrolipoamide-[enzyme] + glutaryl-coa  (mitochondria)
   Genes: OAory_01004070 or OAory_01101940
   Note: Included by getModelFromHomology

37. glutaryl-CoA:(acceptor) 2,3-oxidoreductase (decarboxylating), EC 1.3.99.7
   fad + glutaryl-coa => co2 + crotonoyl-coa + fadh2  (mitochondria)
   Genes: OAory_01101420
   Note: Included by getModelFromHomology

38. (S)-3-hydroxybutanoyl-CoA hydro-lyase, EC 4.2.1.17
   crotonoyl-coa + h2o => 3-hydroxybutyryl-coa  (mitochondria)
   Genes: OAory_01009470 or OAory_01091820 or OAory_01092110
   Note: Included by getModelFromHomology

39. diamine transaminase, EC 2.6.1.29
   acetyl-coa + spermidine => CoA + n1-acetylspermidine  (cytosol)
   Genes: OAory_01079250
   Note: additional rxns from iNR1329 model

40. polyamine oxidase, EC 1.5.3.11
   h2o + n1-acetylspermidine + o2 => 3-aminopropanal + h2o2 + n-acetylputrescine  (cytosol)
   Genes: OAory_01040460 or OAory_01049170
   Note: Included by getModelFromHomology

41. polyamine oxidase, EC 1.5.3.11
   n-acetylputrescine + o2 => 3-aminopropanal + 4-aminobutanal + h2o2  (cytosol)
   Genes: OAory_01040460 or OAory_01049170
   Note: Included by getModelFromHomology

Genes: OAory_01077030, OAory_01030540, OAory_01047360, OAory_01105080, OAory_01065690, OAory_01058000, OAory_01056150, OAory_01096690, OAory_01102470, OAory_01112990, OAory_01056160, OAory_01092340, OAory_01000720, OAory_01008180, OAory_01069080, OAory_01085900, OAory_01068480, OAory_01092250, OAory_01025610, OAory_01036000, OAory_01057510, OAory_01082750, OAory_01098360, OAory_01056700, OAory_01058610, OAory_01071010, OAory_01080320, OAory_01093010, OAory_01047320, OAory_01047790, OAory_01064800, OAory_01105050, OAory_01110110, OAory_01064780, OAory_01074280, OAory_01064760, OAory_01043470, OAory_01008080, OAory_01011210, OAory_01014610, OAory_01041600, OAory_01053810, OAory_01054740, OAory_01086300, OAory_01087060, OAory_01090350, OAory_01102820, OAory_01040460, OAory_01049170, OAory_01057300, OAory_01009880, OAory_01024890, OAory_01033770, OAory_01066420, OAory_01069000, OAory_01107510, OAory_01113380, OAory_01015680, OAory_01063380, OAory_01066740, OAory_01071500, OAory_01091850, OAory_01098840, OAory_01004070, OAory_01101940, OAory_01057660, OAory_01101420, OAory_01009470, OAory_01091820, OAory_01092110, OAory_01063470, OAory_01077700, OAory_01037110, OAory_01079250